PWY66-388, PWY-7119 in an organism or community that the file does not name
Subsystem of Generated from BioCyc Pathway/Genome Database (bernardnguyen/RetSynth), a genome-scale metabolic model of an organism or community that the file does not name. It holds 9 reactions and 1 gene.

reaction | equation | compartment | EC | gene rule | PMID
CERAMIDASE-YEAST-RXN-CPD-8449/WATER//PHYTOSPINGOSINE/CPD-8469.41. | N-(2-hydroxytridecanoyl)-phytosphingosine + H2O <=> phytosphingosine + 2-hydroxytridecanoate | CCO-CYTOSOL | 3.5.1.23 | YBR183W | -
CERAMIDASE-YEAST-RXN-CPD-8450/WATER//PHYTOSPINGOSINE/CPD-8471.41. | N-(2-hydroxytetradecanoyl)-phytosphingosine + H2O <=> phytosphingosine + 2-hydroxymyristate | CCO-CYTOSOL | 3.5.1.23 | YBR183W | -
CERAMIDASE-YEAST-RXN-CPD-8451/WATER//PHYTOSPINGOSINE/CPD-8473.41. | N-(2-hydroxypentadecanoyl)-phytosphingosine + H2O <=> phytosphingosine + 2-hydroxypentadecanoate | CCO-CYTOSOL | 3.5.1.23 | YBR183W | -
CERAMIDASE-YEAST-RXN-CPD-8452/WATER//PHYTOSPINGOSINE/CPD-14716.42. | N-(2-hydroxyhexadecanoyl)-phytosphingosine + H2O <=> phytosphingosine + (R)-2-hydroxyhexadecanoate | CCO-CYTOSOL | 3.5.1.23 | YBR183W | -
CERAMIDASE-YEAST-RXN-CPD-8453/WATER//PHYTOSPINGOSINE/R-2-HYDROXYSTEARATE.52. | N-(2-hydroxyoctadecanoyl)-phytosphingosine + H2O <=> phytosphingosine + (R)-2-hydroxystearate | CCO-CYTOSOL | 3.5.1.23 | YBR183W | -
CERAMIDASE-YEAST-RXN-CPD-8456/WATER//PHYTOSPINGOSINE/CPD-9780.41. | N-(2-hydroxydocosanoyl)-phytosphingosine + H2O <=> phytosphingosine + 2-hydroxydocosanoate | CCO-CYTOSOL | 3.5.1.23 | YBR183W | -
CERAMIDASE-YEAST-RXN-CPD-8457/WATER//PHYTOSPINGOSINE/CPD-8470.41. | N-(2-hydroxytricosanoyl)-phytosphingosine + H2O <=> phytosphingosine + 2-hydroxytricosanoate | CCO-CYTOSOL | 3.5.1.23 | YBR183W | -
CERAMIDASE-YEAST-RXN-CPD-8458/WATER//PHYTOSPINGOSINE/CPD-8472.41. | ceramide C (C24) + H2O <=> phytosphingosine + 2-hydroxytetracosanoate | CCO-CYTOSOL | 3.5.1.23 | YBR183W | -
CERAMIDASE-YEAST-RXN-CPD-8459/WATER//PHYTOSPINGOSINE/CPD-8474.41. | N-(2-hydroxypentacosanoyl)-phytosphingosine + H2O <=> phytosphingosine + 2-hydroxypentacosanoate | CCO-CYTOSOL | 3.5.1.23 | YBR183W | -